Cholesterol metabolism in Homo sapiens
Subsystem of blankName (saracardoso/Metabolic_Models), a genome-scale metabolic model of Homo sapiens. It holds 57 reactions and 31 genes.

reaction | equation | compartment | EC | gene rule | PMID
MAR01437 | acetoacetyl-CoA + acetyl-CoA + H2O → CoA + H+ + HMG-CoA | cytosol | 2.3.3.10 | HMGCS1 | 7913309, 11087424, 11108725, 1358203, 7893153
MAR01451 | (R)-5-diphosphomevalonate + ATP → ADP + CO2 + isopentenyl-pPP + Pi | cytosol | 4.1.1.33 | MVD | 8626466, 11108725, 12121718, 12520181, 12736493, 12913254, 14972328, 15467276, 17180682, 8626466, 9375384
MAR01457 | dimethylallyl-PP + isopentenyl-pPP → geranyl-PP + PPi | cytosol | 2.5.1.1, 2.5.1.10, 2.5.1.29 | GGPS1 or FDPS | 10026212, 9741684, 16684881, 11108725, 12121718, 17180682, 7295734, 8119922, 8188698
MAR01460 | geranyl-PP + isopentenyl-pPP → farnesyl-PP + PPi | cytosol | 2.5.1.1, 2.5.1.10, 2.5.1.29 | GGPS1 or FDPS | 10026212, 9741684, 16684881, 11108725, 12121718, 17180682, 7295734, 8119922, 8188698
MAR01531 | H+ + NADH + O2 + provitamin D3 → 27alpha-hydroxy-7-dehydrocholesterol + H2O + NAD+ | cytosol | 1.14.13.15 | CYP27A1 | 11254748, 12581873 Closed in the default model.
MAR01570 | H+ + NADPH + zymosterol → cholestenol + NADP+ | cytosol | 1.3.1.72 | DHCR24 | 12162789, 9291139, 9638657 Closed in the default model.
MAR01577 | HMG-CoA → acetoacetate + acetyl-CoA | mitochondria | 4.1.3.4 | HMGCL or HMGCLL1 | 8440722, 164460, 8440722
MAR01576 | acetoacetate + ATP + CoA → acetoacetyl-CoA + AMP + PPi | mitochondria | 6.2.1.16 | AACS | 4073493 Closed in the default model.
MAR03105 | acetoacetyl-CoA + CoA ⇌ 2 acetyl-CoA | peroxisome | 2.3.1.9 | ACAT2 | 10064897, 10806397, 1121274, 11330060, 15733928, 1679347, 16927236, 17236799, 1735445, 1979337, 3194209, 6131897, 6378901, 7911016, 8241273
MAR04630 | 2 H+ + HMG-CoA + 2 NADPH → (R)-mevalonate + CoA + 2 NADP+ | peroxisome | 1.1.1.34 | HMGCR | 10698924, 11108725, 12454262, 3745272, 3883347 Closed in the default model.
MAR01520: Mevalonate Kinase (ATP) | (R)-mevalonate + ATP → ADP + H+ + (R)-5-phosphomevalonate | peroxisome | 2.7.1.36 | MVK | 11111079
MAR01628: Phosphomevalonate Kinase | ATP + (R)-5-phosphomevalonate → ADP + (R)-5-diphosphomevalonate | peroxisome | 2.7.4.2 | PMVK | 11111079
MAR00441: Diphosphomevalonate Decarboxylase | ATP + (R)-5-diphosphomevalonate → ADP + CO2 + isopentenyl-pPP + Pi | peroxisome | 4.1.1.33 | MVD | 8188698
MAR00285: Dimethylallyltranstransferase | isopentenyl-pPP + dimethylallyl-PP → PPi + geranyl-PP | peroxisome | 2.5.1.1 | FDPS | 8188698 Closed in the default model.
MAR01397: Geranyltranstransferase | isopentenyl-pPP + geranyl-PP → PPi + farnesyl-PP | peroxisome | 2.5.1.10 | FDPS | 8188698 Closed in the default model.
MAR01468: Isopentenyl-Diphosphate D-Isomerase | isopentenyl-pPP → dimethylallyl-PP | peroxisome | 5.3.3.2 | IDI1 or IDI2 | 11111079 Closed in the default model.
MAR01449: Hydroxymethylglutaryl Coenzyme A Lyase | HMG-CoA → acetyl-CoA + acetoacetate | peroxisome | 4.1.3.4 | HMGCL | 11111079
MAR01497: Cytochrome P450 Lanosterol 14-Alpha-Demethylase (NADP) | 2 H+ + lanosterol + 3 NADPH + 3 O2 → 4,4-dimethyl-5alpha-cholesta-8,14,24-trien-3beta-ol + formate + 4 H2O + 3 NADP+ | cytosol | 1.14.14.1 | CYP4F8 | 10405341
MAR01578: Cholesterol Monooxygenase | cholesterol + H+ + NADPH + O2 → H2O + NADP+ + 20-hydroxycholesterol | mitochondria | - | - | 1525048 Closed in the default model.
MAR01715: Squalene Synthase | H+ + NADPH + 2 farnesyl-PP → NADP+ + 2 PPi + squalene | endoplasmic reticulum | 2.5.1.21 | FDFT1 | 1318747
MAR01714: Squalene Epoxidase, Endoplasmic Reticular (NADP) | H+ + NADPH + O2 + squalene → H2O + NADP+ + squalene 2,3-oxide | endoplasmic reticulum | 1.14.99.7 | SQLE | 1964954
MAR01498: Lanosterol Synthase | squalene 2,3-oxide → lanosterol | endoplasmic reticulum | 5.4.99.7 | LSS | 17925399, 17925400, 18830876, 18830877
MAR02200: Lanosterol, NADPH:Oxygen Oxidoreductase (14-Methyl Cleaving) | 2 H+ + 3 NADPH + 3 O2 + lanosterol → formate + 4 H2O + 3 NADP+ + 4,4-dimethyl-5alpha-cholesta-8,14,24-trien-3beta-ol | endoplasmic reticulum | 1.14.13.70 | CYP51A1 | 11969204, 7946524
MAR00101: C-14 Sterol Reductase | H+ + NADPH + 4,4-dimethyl-5alpha-cholesta-8,14,24-trien-3beta-ol → NADP+ + 14-demethyllanosterol | endoplasmic reticulum | 1.3.1.70 | TM7SF2 | 16784888 Closed in the default model.
MAR00116: C-4 Sterol Methyl Oxidase (4, 4-Dimethylzymosterol) | 3 H+ + 3 NADPH + 3 O2 + 14-demethyllanosterol → 4 H2O + 3 NADP+ + 4alpha-carboxy-4beta-methyl-5alpha-cholesta-8,24-dien-3beta-ol | endoplasmic reticulum | 4.2.1.17 | MSMO1 | - Closed in the default model.
MAR00113: C-3 Sterol Dehydrogenase (4-Methylzymosterol) | NADP+ + 4alpha-carboxy-4beta-methyl-5alpha-cholesta-8,24-dien-3beta-ol → CO2 + H+ + NADPH + 3-keto-4-methylzymosterol | endoplasmic reticulum | - | NSDHL | 10710235, 14506130
MAR00117: C-4 Methyl Sterol Oxidase | NADP+ + O2 + 3-keto-4-methylzymosterol → CO2 + H+ + NADPH + Zymosterol Intermediate 2 | endoplasmic reticulum | - | NSDHL | -
MAR00115: C-3 Sterol Keto Reductase (Zymosterol) | H+ + NADPH + Zymosterol Intermediate 2 → NADP+ + zymosterol | endoplasmic reticulum | 4.2.1.17 | HSD17B4 | 12829805
MAR00443: 3-Beta-Hydroxysteroid-Delta (8), Delta (7)-Isomerase | zymosterol → 5alpha-cholesta-7,24-dien-3beta-ol | endoplasmic reticulum | 5.3.3.5 | EBP | 10391219
MAR01508: Lathosterol Oxidase | H+ + NADPH + O2 + 5alpha-cholesta-7,24-dien-3beta-ol → 2 H2O + NADP+ + 7-dehydrodesmosterol | endoplasmic reticulum | 1.3.3.2 | SC5D | 10344195
MAR00227: 7-Dehydrocholesterol Reductase | H+ + NADPH + 7-dehydrodesmosterol → NADP+ + desmosterol | endoplasmic reticulum | 1.3.1.21 | DHCR7 | 9465114
MAR00222: 24-Dehydrocholesterol Reductase [Precursor] | FADH2 + desmosterol → cholesterol + FAD | endoplasmic reticulum | 2.3.1.42 | DHCR24 | 17984220, 19520779, 19520780 Closed in the default model.
MAR08218: Desmosterol Reductase | H+ + NADPH + desmosterol → cholesterol + NADP+ | endoplasmic reticulum | - | DHCR24 | 17015489, 18216769, 6833883, 11229876 Closed in the default model.
MAR02337: Delta24-Sterol Reductase | H+ + NADPH + zymosterol ⇌ NADP+ + cholestenol | endoplasmic reticulum | 1.3.1.72 | DHCR24 | 12162789, 9291139, 9638657
MAR00445: 3-Beta-Hydroxysteroid-Delta (8), Delta (7)-Isomerase | cholestenol → lathosterol | endoplasmic reticulum | 5.3.3.5 | EBP | 10391219 Closed in the default model.
MAR01510: Lathosterol Oxidase | H+ + NADPH + O2 + lathosterol → 2 H2O + NADP+ + provitamin D3 | endoplasmic reticulum | 1.3.3.2 | SC5D or CYP7A1 | 10344195
MAR00228: 7-Dehydrocholesterol Reductase | H+ + NADPH + provitamin D3 → cholesterol + NADP+ | endoplasmic reticulum | 1.3.1.21 | DHCR7 | 15670717 Closed in the default model.
MAR02206: Lanosterol D24-Reductase | NADP+ + lathosterol → H+ + NADPH + 5alpha-cholesta-7,24-dien-3beta-ol | endoplasmic reticulum | 1.3.1.72 | DHCR24 | 7946524 Closed in the default model.
MAR02339: 5Alpha-Cholest-7-En-3Beta-Ol Delta7-Delta8-Isomerase | lathosterol ⇌ cholestenol | endoplasmic reticulum | 5.3.3.5 | EBP | 12133002, 4475632, 5810070
MAR00118: C-4 Methyl Sterol Oxidase | NAD+ + O2 + 3-keto-4-methylzymosterol → CO2 + H+ + NADH + Zymosterol Intermediate 2 | endoplasmic reticulum | - | MSMO1 or NSDHL | - Closed in the default model.
MAR02301: Hydroxysteroid (17-Beta) Dehydrogenase 7 | 3 H+ + NADP+ + 3-keto-4-methylzymosterol ⇌ NADPH + 4alpha-methylzymosterol | endoplasmic reticulum | 1.1.1.270 | HSD17B7 | 10544267, 12732193, 12829805
MAR02302: Biosynthesis of Steroids Enzyme Catalyzed | 2 H2O + 4alpha-methylzymosterol → CO2 + 6 H+ + zymosterol | endoplasmic reticulum | - | - | 11108725
MAR00114: C-3 Sterol Dehydrogenase (4-Methylzymosterol) | NAD+ + 4alpha-carboxy-4beta-methyl-5alpha-cholesta-8,24-dien-3beta-ol → CO2 + H+ + NADH + 3-keto-4-methylzymosterol | endoplasmic reticulum | - | NSDHL | 12829805
MAR02199: 4, 4-Dimethyl-5A-Cholesta-8, 24-Dien-3B-Ol:NADP+ D14-Oxidoreductase | NADP+ + 14-demethyllanosterol ⇌ H+ + NADPH + 4,4-dimethyl-5alpha-cholesta-8,14,24-trien-3beta-ol | endoplasmic reticulum | 1.3.1.70 | TM7SF2 | 11969204, 7946524
MAR02300: Methylsterol Monooxygenase | H+ + NADPH + 2 O2 + 14-demethyllanosterol → 2 H2O + NADP+ + 4alpha-carboxy-4beta-methyl-5alpha-cholesta-8,24-dien-3beta-ol | endoplasmic reticulum | 1.14.13.72 | - | 14653780, 6299366, 7430141
MAR02147: Presqualene Diphosphate:Farnesyl-Diphosphate Farnesyltransferase | H+ + NADPH + presqualene-PP ⇌ NADP+ + PPi + squalene | endoplasmic reticulum | 2.5.1.21 | FDFT1 | 10449533, 1527001, 7864626, 8509416
MAR02026: Farnesyl-Diphosphate:Farnesyl-Diphosphate Farnesyltransferase | 2 farnesyl-PP ⇌ PPi + presqualene-PP | endoplasmic reticulum | 2.5.1.21 | FDFT1 | 11108725, 1527001, 17180682, 7864626, 8509416
MAR03536: RE3180C | 3 24,25-dihydrolanosterol + CO2 → 2 H2O + 3 4,4-Dimethylcholesta-8(9),14-Dien-3Beta-Ol + 4 One Carbon Unit | cytosol | - | - | 11111101 Closed in the default model.
MAR03420: Delta14-Sterol Reductase | H+ + NADPH + 4,4-Dimethylcholesta-8(9),14-Dien-3Beta-Ol → 4,4-dimethyl-5alpha-cholesta-8-en-3-beta-ol + NADP+ | cytosol | 1.3.1.70 | TM7SF2 | 11111101 Closed in the default model.
MAR03598: RE3181C | CO2 + 3 lanosterol → 3 4,4-dimethyl-5alpha-cholesta-8,14,24-trien-3beta-ol + 2 H2O + 4 One Carbon Unit | cytosol | - | - | 11111101 Closed in the default model.
MAR09942: Hydrolysis of 1-Gamma-Linolenoyl-Cholesterol, Cholesterol-Ester (18:3, Delta 6, 9, 12) | H2O + 1-Gamma-Linolenoyl-Cholesterol, Cholesterol-Ester (18:3, Delta 6, 9, 12) → cholesterol + gamma-linolenate + H+ | lysosome | 3.1.1.13 | LIPA or CEL | 377822 Closed in the default model.
MAR09943: Hydrolysis of 1-Linoleoyl-Cholesterol, Cholesterol-Ester (18:2, Delta 9, 12) | H2O + 1-Linoleoyl-Cholesterol, Cholesterol-Ester (18:2, Delta 9, 12) → cholesterol + H+ + linoleate | lysosome | 3.1.1.13 | LIPA or CEL | 377822 Closed in the default model.
MAR09944: Hydrolysis of 1-Vaccenoyl-Cholesterol, Cholesterol-Ester (18:1, Delta 11) | H2O + 1-Vaccenoyl-Cholesterol, Cholesterol-Ester (18:1, Delta 11) → cholesterol + cis-vaccenic acid + H+ | lysosome | 3.1.1.13 | LIPA or CEL | 377822 Closed in the default model.
MAR09945: Hydrolysis of 1-Timnodnoyl-Cholesterol, Cholesterol-Ester (20:5, Delta 5, 8, 11, 14, 17) | H2O + 1-Timnodnoyl-Cholesterol, Cholesterol-Ester (20:5, Delta 5,8,11,14,17) → cholesterol + EPA + H+ | lysosome | 3.1.1.13 | LIPA or CEL | 377822 Closed in the default model.
MAR09946: Hydrolysis of Cholesteryl Arachidonate, Cholesterol-Ester (20:4, Delta 5, 8, 11, 14) | H2O + Cholesteryl Arachidonate, Cholesterol-Ester (20:4, Delta 5,8,11,14) → arachidonate + cholesterol + H+ | lysosome | 3.1.1.13 | LIPA or CEL | 377822 Closed in the default model.
MAR09947: Hydrolysis of Cholesteryl Docosahexanoate, Cholesterol-Ester (22:6, Delta 4, 7, 10, 13, 16, 19) | H2O + Cholesteryl Docosahexanoate, Cholesterol-Ester (22:6, Delta 4,7,10,13,16,19) → cholesterol + DHA + H+ | lysosome | 3.1.1.13 | LIPA or CEL | 377822 Closed in the default model.
MAR11506: Formation of Mevalonate-Lactone | (R)-mevalonate + H+ → H2O + Mevalonate-Lactone | cytosol | - | - | 11522061 Closed in the default model.

Genes: HMGCS1, MVD, GGPS1, FDPS, CYP27A1, DHCR24, AACS, HMGCL, HMGCLL1, ACAT2, HMGCR, TM7SF2, NSDHL, HSD17B4, MSMO1, DHCR7, EBP, IDI1, IDI2, CYP4F8, LSS, SC5D, CYP7A1, MVK, PMVK, SQLE, FDFT1, CYP51A1, HSD17B7, LIPA, CEL